Path2Models BMID000000141320: Folate biosynthesis
Organism: Syntrophobotulus glycolicus (strain DSM 8271 / FlGlyR)
27 reactions and 21 genes.
The model assigns no subsystems; reactions are grouped by the KEGG pathway of their KEGG reaction, so a group may be only a fragment of its pathway. Arrows are two-way because the pipeline did not curate directions.

- H(+) + NADH(2-) + folate <=> dihydrofolate(2-) + NAD(+) in the intracellular. dihydrofolate:NAD+ oxidoreductase (EC 1.5.1.3), encoded by Sgly_0305. KEGG R02235.
- H(+) + NADH(2-) + dihydrofolate(2-) <=> (6S)-5,6,7,8-tetrahydrofolate + NAD(+) in the intracellular. 5,6,7,8-tetrahydrofolate:NAD+ oxidoreductase (EC 1.5.1.3), encoded by Sgly_0305. KEGG R00936.
- 2 H(+) + 2 NADH(2-) + folate <=> (6S)-5,6,7,8-tetrahydrofolate + 2 NAD(+) in the intracellular. 5,6,7,8-tetrahydrofolate:NAD+ oxidoreductase (EC 1.5.1.3), encoded by Sgly_0305. KEGG R00937.
- H(+) + dihydrofolate(2-) + NADPH <=> NADP(+) + (6S)-5,6,7,8-tetrahydrofolate in the intracellular. 5,6,7,8-tetrahydrofolate:NADP+ oxidoreductase (EC 1.5.1.3), encoded by Sgly_0305 or MetaCyc_GHJ4_327_MONOMER. KEGG R00939.
- H(+) + NADPH + folate <=> dihydrofolate(2-) + NADP(+) in the intracellular. dihydrofolate:NADP+ oxidoreductase (EC 1.5.1.3), encoded by Sgly_0305. KEGG R02236.
- H(+) + dihydrofolate(2-) + ADP + phosphate <=> ATP + L-glutamate + 7,8-dihydropteroate in the intracellular. 7,8-dihydropteroate:L-glutamate ligase (ADP-forming) (EC 6.3.2.12, 6.3.2.17), encoded by Sgly_2479 or MetaCyc_GHJ4_2537_MONOMER. KEGG R02237.
- 2-Amino-4-hydroxy-6-hydroxymethyl-7,8-dihydropteridine diphosphate + 4-aminobenzoate <=> diphosphate(3-) + 7,8-dihydropteroate in the intracellular. 2-amino-4-hydroxy-6-hydroxymethyl-7,8-dihydropteridine-diphosphate:4-aminobenzoate 2-amino-4-hydroxydihydropteridine-6-methenyltransferase (EC 2.5.1.15), encoded by Sgly_0216 or MetaCyc_GHJ4_222_MONOMER. KEGG R03067.
- H2O + 7,8-dihydropteroate <=> 4-aminobenzoate + 2-amino-6-(hydroxymethyl)-7,8-dihydropteridin-4-ol in the intracellular. 2-amino-4-hydroxy-6-hydroxymethyl-7,8-dihydropteridine:4-aminobenzoate 2-amino-4-hydroxydihydropteridine-6-methenyltransferase (EC 2.5.1.15), encoded by Sgly_0216. KEGG R03066.
- H(+) + 2-Amino-4-hydroxy-6-hydroxymethyl-7,8-dihydropteridine diphosphate + AMP <=> ATP + 2-amino-6-(hydroxymethyl)-7,8-dihydropteridin-4-ol in the intracellular. ATP:2-amino-4-hydroxy-6-hydroxymethyl-7,8-dihydropteridine 6'-pyrophosphotransferase (EC 2.7.6.3), encoded by Sgly_0217 or MetaCyc_GHJ4_223_MONOMER. KEGG R03503.
- 7,8-dihydroneopterin <=> glycolaldehyde + 2-amino-6-(hydroxymethyl)-7,8-dihydropteridin-4-ol in the intracellular. 2-amino-4-hydroxy-6-(D-erythro-1,2,3-trihydroxypropyl)-7,8-dihydropteridine glycolaldehyde-lyase (EC 4.1.2.25), encoded by MetaCyc_GHJ4_222_MONOMER. KEGG R03504.
- H(+) + pyruvate + 4-aminobenzoate <=> 4-amino-4-deoxychorismate(1-) in the intracellular. 4-amino-4-deoxychorismate pyruvate-lyase (EC 4.1.3.38), encoded by MetaCyc_GHJ4_1972_MONOMER or MetaCyc_GHJ4_2928_MONOMER. KEGG R05553.
- chorismate(2-) + L-glutamine zwitterion <=> 4-amino-4-deoxychorismate(1-) + L-glutamate in the intracellular. chorismate:L-glutamine aminotransferase (EC 2.6.1.85), encoded by Sgly_2868 or MetaCyc_GHJ4_2909_MONOMER or MetaCyc_GHJ4_2992_MONOMER. KEGG R01716.
- Tetrahydrofolyl-[Glu](n) + ATP + L-glutamate <=> Tetrahydrofolyl-[Glu](n) + ADP + phosphate in the intracellular. Tetrahydrofolyl-[Glu](n):L-glutamate gamma-ligase (ADP-forming) (EC 6.3.2.17), encoded by Sgly_2479. KEGG R04241.
- ATP + (6S)-5,6,7,8-tetrahydrofolate + L-glutamate <=> a tetrahydrofolate-glutamate + ADP + phosphate in the intracellular. Tetrahydrofolate:L-glutamate gamma-ligase (ADP-forming) (EC 6.3.2.17), encoded by Sgly_2479. KEGG R00942.
- H2O + GTP <=> diphosphate(3-) + cyclic pyranopterin monophosphate hydrate in the intracellular. GTP 8,9-lyase (cyclic pyranopterin monophosphate-forming) (EC 4.1.99.18), encoded by Sgly_3077 or Sgly_3078. KEGG R09394.
- H2O + 7,8-dihydroneopterin 3'-triphosphate(4-) <=> H(+) + diphosphate(3-) + 7,8-dihydroneopterin 3'-phosphate(2-) in the intracellular. R04638 (EC 3.6.1.-, 3.6.1.n4), no gene assigned. KEGG R04638.
- phosphate + 7,8-dihydroneopterin <=> 7,8-dihydroneopterin 3'-phosphate(2-) + H2O in the intracellular. R04621 (EC 3.6.1.-), no gene assigned. KEGG R04621.
- 2 H(+) + 2 NADPH + folate <=> 2 NADP(+) + (6S)-5,6,7,8-tetrahydrofolate in the intracellular. 5,6,7,8-tetrahydrofolate:NADP+ oxidoreductase (EC 1.5.1.3), encoded by Sgly_0305. KEGG R00940.
- 3 H(+) + 7-cyano-7-deazaguanine + 2 NADPH <=> 7-ammoniomethyl-7-deazaguanine + 2 NADP(+) in the intracellular. 7-aminomethyl-7-carbaguanine:NADP+ oxidoreductase (EC 1.7.1.13), encoded by Sgly_2830 or MetaCyc_GHJ4_2893_MONOMER. KEGG R07605.
- H(+) + H2O + GTP <=> Formamidopyrimidine nucleoside triphosphate in the intracellular. GTP 8,9-hydrolase (EC 3.5.4.16), encoded by Sgly_2065. KEGG R00428.
- H2O + Formamidopyrimidine nucleoside triphosphate <=> 2 H(+) + formate + triaminopyrimidine triphosphate in the intracellular. formamidopyrimidine nucleoside triphosphate amidohydrolase (EC 3.5.4.16), encoded by Sgly_2065. KEGG R05046.
- H(+) + triaminopyrimidine triphosphate <=> 2,5-Diamino-6-(5'-triphosphoryl-3',4'-trihydroxy-2'-oxopentyl)- amino-4-oxopyrimidine in the intracellular. 2,5-Diaminopyrimidine nucleoside triphosphate mutase (EC 3.5.4.16), encoded by Sgly_2065. KEGG R05048.
- H(+) + H2O + 7,8-dihydroneopterin 3'-triphosphate(4-) <=> 2,5-Diamino-6-(5'-triphosphoryl-3',4'-trihydroxy-2'-oxopentyl)- amino-4-oxopyrimidine in the intracellular. 2-Amino-4-hydroxy-6-(erythro-1,2,3-trihydroxypropyl) dihydropteridine triphosphate hydrolase (EC 3.5.4.16), encoded by Sgly_2065. KEGG R04639.
- H(+) + H2O + 7-cyano-7-deazaguanine + ADP + phosphate <=> NH4(+) + ATP + 7-carboxy-7-deazaguanine in the intracellular. 7-carboxy-7-carbaguanine:ammonia ligase (ADP-forming) (EC 6.3.4.20), encoded by Sgly_3110. KEGG R09978.
- 3 H2O + 7,8-dihydroneopterin 3'-triphosphate(4-) <=> 2 H(+) + 3 phosphate + 7,8-dihydroneopterin in the intracellular. 2-Amino-4-hydroxy-6-(erythro-1,2,3-trihydroxypropyl) dihydropteridine triphosphate phosphohydrolase (alkaline optimum) (EC 3.1.3.1), encoded by Sgly_0279. KEGG R04620.
- H(+) + triphosphate(4-) + 6-pyruvoyl-5,6,7,8-tetrahydropterin <=> H(+) + 7,8-dihydroneopterin 3'-triphosphate(4-) in the intracellular. 2-amino-4-hydroxy-6-(erythro-1,2,3-trihydroxypropyl) dihydropteridine triphosphate lyase (EC 4.2.3.12), encoded by Sgly_3109. KEGG R04286.
- H(+) + H2O + 7,8-dihydroneopterin 3'-triphosphate(4-) <=> 2 H(+) + 6-carboxy-5,6,7,8-tetrahydropterin + triphosphate(4-) + acetaldehyde in the intracellular. 7,8-dihydroneopterin 3'-triphosphate acetaldehyde-lyase (6-carboxy-5,6,7,8-tetrahydropterin and triphosphate-forming) (EC 4.1.2.50), encoded by Sgly_3109. KEGG R09959.